One subsystem of Lactobacillus salivarius strain CCuG47825 (Tjmoutinho/Lactobacillus), a genome-scale metabolic model of Ligilactobacillus salivarius: 3 reactions and 5 genes.
The model file names no subsystems; reactions are grouped by the subsystem or pathway that their identifiers have in BiGG, VMH, KEGG or MetaCyc, so a group may be only a fragment of its pathway.

reaction | equation | compartment | EC | gene rule | PMID
ATP:D-fructose-6-phosphate 1-phosphotransferase | ATP + D-fructose-6-phosphate <=> ADP + H+ + D-fructose-1,6-bisphosphate | cytosol | 2.7.1.11 | 1624__SBML_DOT>SBML_DOT__peg_._895 or (1624__SBML_DOT>SBML_DOT__peg_._155 or 1624__SBML_DOT>SBML_DOT__peg_._541) | -
D-Fructose-1,6-bisphosphate 1-phosphohydrolase | H2O + D-fructose-1,6-bisphosphate => Phosphate + D-fructose-6-phosphate | cytosol | 3.1.3.11 | 1624__SBML_DOT>SBML_DOT__peg_._1736 | -
D-fructose-1,6-bisphosphate D-glyceraldehyde-3-phosphate-lyase (glycerone-phosphate-forming) | D-fructose-1,6-bisphosphate <=> Glycerone-phosphate + Glyceraldehyde3-phosphate | cytosol | 4.1.2.13 | 1624__SBML_DOT>SBML_DOT__peg_._1171 | -

Subsystem: Methane metabolism